AGORA2 Lachnoclostridium sp YL32: Butanoate metabolism
Organism: Lachnoclostridium sp YL32
7 reactions and 7 genes.
Reactions are grouped by the subsystem they have in other AGORA2 strains.

- Acetoacetyl-CoA + proton + Nicotinamide adenine dinucleotide phosphate - reduced → (S)-3-hydroxybutanoyl-CoA(4-) + Nicotinamide adenine dinucleotide phosphate in the cytoplasm. acetoacetyl-CoA reductase reversible, encoded by A4V08_RS32885.
- 3-Butenoyl-CoA ⇌ crotonoyl-CoA(4-) in the cytoplasm. Vinylacetyl-CoA delta3-delta2-isomerase (EC 5.3.3.3), encoded by A4V08_RS32810.
- crotonoyl-CoA(4-) + proton + Nicotinamide adenine dinucleotide - reduced ⇌ Butanoyl-CoA + Nicotinamide adenine dinucleotide in the cytoplasm. acyl-CoA dehydrogenase (butanoyl-CoA) (EC 1.3.8.1), encoded by A4V08_RS32890 or A4V08_RS09025 or A4V08_RS09015.
- Acetate + Butanoyl-CoA ⇌ Acetyl-CoA + Butyrate in the cytoplasm. Acetyl-CoA:butyrate-CoA transferase, reversible (EC 2.8.3.8), encoded by A4V08_RS17715 and unknown gene.
- Acetoacetyl-CoA + Acetate ⇌ Acetoacetate + Acetyl-CoA in the cytoplasm. Acetyl-CoA:acetoacetyl-CoA transferase, reversible (EC 2.8.3.8), encoded by unknown gene and A4V08_RS17715.
- 4-Hydroxybutanoate + Acetyl-CoA ⇌ 4-Hydroxybutyryl-CoA + Acetate in the cytoplasm. acetyl-CoA: 4-hydroxybutanoate CoA transferase (EC 2.8.3.-), encoded by A4V08_RS32820.
- 4-Hydroxybutyryl-CoA ⇌ 3-Butenoyl-CoA + Water in the cytoplasm. 3-hydroxybutyryl-CoA dehydratase (EC 4.2.1.55), encoded by A4V08_RS32810.

Genes: A4V08_RS32810, A4V08_RS17715, A4V08_RS32820, A4V08_RS32890, A4V08_RS09025, A4V08_RS09015, A4V08_RS32885